Organism: Caenorhabditis elegans
Category: Metabolite Pathway / Metabolic

Summary:
A triglyceride (TG, triacylglycerol, TAG, or triacylglyceride) is an ester derived from glycerol and three fatty acids. Triglycerides are the main constituents of body fat in humans and other animals, as well as vegetable fat (Wikipedia). De novo biosynthesis of triglycerides is also known as the phosphatidic acid pathway. All membrane-localized enzymes are coloured dark green in the image. First, dihydroxyacetone phosphate (or glycerone phosphate) from glycolysis is used by the cytoplasmic enzyme glycerol-3-phosphate dehydrogenase [NAD(+)] to synthesize sn-glycerol 3-phosphate. Second, the mitochondrial outer membrane enzyme glycerol-3-phosphate acyltransferase esterifies an acyl-group to the sn-1 position of sn-glycerol 3-phosphate to form 1-acyl-sn-glycerol 3-phosphate (lysophosphatidic acid or LPA). The next three steps are localized to the endoplasmic reticulum membrane. The enzyme 1-acyl-sn-glycerol-3-phosphate acyltransferase converts LPA into phosphatidic acid (1,2-diacyl-sn-glycerol 3-phosphate) by esterifying an acyl-group to the sn-2 position of the glycerol backbone. Next, phosphatidate phosphatase catalyzes the conversion of phosphatidic acid into diacylglycerol. Last, the enzyme diacylglycerol O-acyltransferase synthesizes triacylglycerol from diacylglycerol and a fatty acyl-CoA.

Steps:
1. NADH + Dihydroxyacetone phosphate + Hydrogen Ion => NAD + Glycerol 3-phosphate; catalyst: Glycerol-3-phosphate dehydrogenase [NAD(+)], cytoplasmic (gpdh-2)
2. Isoheptadecanoyl-CoA + Glycerol 3-phosphate => Coenzyme A + LPA(i-17:0/0:0); catalyst: Probable glycerol-3-phosphate acyltransferase, mitochondrial (acl-6)
3. Transport: LPA(i-17:0/0:0) [Mitochondrial Outer Membrane] => LPA(i-17:0/0:0) [Endoplasmic Reticulum Membrane]
4. LPA(i-17:0/0:0) + cis-Vaccenoyl-CoA => Coenzyme A + PA(i-17:0/18:1(11Z)); catalyst: Putative 1-acyl-sn-glycerol-3-phosphate acyltransferase acl-1 (acl-1)
5. Water + PA(i-17:0/18:1(11Z)) => DG(i-17:0/18:1(11Z)/0:0) + Phosphate; catalyst: LiPIN (Mammalian lipodystrophy associated) homolog (lpin-1)
6. DG(i-17:0/18:1(11Z)/0:0) + alpha-Linolenoyl-CoA => Coenzyme A + TG(i-17:0/18:1(11Z)/18:3(9Z,12Z,15Z)); catalyst: O-acyltransferase (mboa-2)

Linked pathways:
Glycolysis via Dihydroxyacetone phosphate

Proteins:
Probable glycerol-3-phosphate dehydrogenase 2 (gpdh-2, P34517); O-acyltransferase (mboa-2, Q9NCE1); LiPIN (Mammalian lipodystrophy associated) homolog (lpin-1, Q9XXT5); Putative 1-acyl-sn-glycerol-3-phosphate acyltransferase acl-1 (acl-1, Q93841); Probable glycerol-3-phosphate acyltransferase, mitochondrial (acl-6, Q22949)

Metabolites:
Coenzyme A; DG(i-17:0/18:1(11Z)/0:0); Dihydroxyacetone phosphate; Glycerol 3-phosphate; Hydrogen Ion; Isoheptadecanoyl-CoA; LPA(i-17:0/0:0); NAD; NADH; PA(i-17:0/18:1(11Z)); Phosphate; TG(i-17:0/18:1(11Z)/18:3(9Z,12Z,15Z)); Water; alpha-Linolenoyl-CoA; cis-Vaccenoyl-CoA

References:
PMID 8944226, PMID 28978773, PMID 26121959, PMID 7906398, PMID 9851916, PMID 11171173

Pathway: De Novo Triacylglycerol Biosynthesis TG(i-17:0/18:1(11Z)/18:3(9Z,12Z,15Z)) (SMP0085988, PW087007)